A KEGG organism pathway
Organism: Enterococcus faecalis 7L76 (Prokaryotes > Bacteria > Bacilli > Enterococcus)
Genes are placed on KEGG's reference pathway by orthology. The organism may not use every step.

## Reaction sequence 1
1. L-Serine => O-Acetyl-L-serine. L-Serine + Acetyl-CoA <=> O-Acetyl-L-serine + CoA (R00586, EC 2.3.1.30). Catalysed by serine O-acetyltransferase: ENT_01030.
2. O-Acetyl-L-serine + Hydrogen sulfide => L-Cysteine. O-Acetyl-L-serine + Hydrogen sulfide <=> L-Cysteine + Acetate (R00897, EC 2.5.1.47). Catalysed by cysteine synthase: ENT_09750, ENT_26390.

## Further reactions
3'-Phosphoadenylyl sulfate => Adenylyl sulfate. 3'-Phosphoadenylyl sulfate + H2O <=> Adenylyl sulfate + Orthophosphate (R00508, EC 3.1.3.7). Catalysed by bifunctional oligoribonuclease and PAP phosphatase NrnA: ENT_08230.

The pathway described above: Sulfur metabolism - Enterococcus faecalis 7L76
KEGG pathway ene00920
Class: Metabolism > Energy metabolism

Sulfur is an essential element for life and the metabolism of organic sulfur compounds plays an important role in the global sulfur cycle. Sulfur occurs in various oxidation states ranging from +6 in sulfate to -2 in sulfide (H2S). Sulfate reduction can occur in both an energy consuming assimilatory pathway and an energy producing dissimilatory pathway. The assimilatory pathway, which is found in a wide range of organisms, produces reduced sulfur compounds for the biosynthesis of S-containing amino acids and does not lead to direct excretion of sulfide. In the dissimilatory pathway, which is restricted to obligatory anaerobic bacterial and archaeal lineages, sulfate (or sulfur) is the terminal electron acceptor of the respiratory chain producing large quantities of inorganic sulfide. Both pathways start from the activation of sulfate by reaction with ATP to form adenylyl sulfate (APS). In the assimilatory pathway APS is converted to 3'-phosphoadenylyl sulfate (PAPS) and then reduced to sulfite, and sulfite is further reduced to sulfide by the assimilatory sulfite reductase. In the dissimilatory pathway APS is directly reduced to sulfite, and sulfite is further reduced to sulfide by the dissimilatory sulfite reductase. The capacity for oxidation of sulfur is quite widespread among bacteria and archaea, comprising phototrophs and chemolithoautotrophs. The SOX (sulfur-oxidation) system is a well-known sulfur oxidation pathway and is found in both photosynthetic and non-photosynthetic sulfur-oxidizing bacteria. Green sulfur bacteria and purple sulfur bacteria carry out anoxygenic photosynthesis with reduced sulfur compounds such as sulfide and elemental sulfur, as well as thiosulfate (in some species with the SOX system), as the electron donor for photoautotrophic growth. In some chemolithoautotrophic sulfur oxidizers (such as Thiobacillus denitrificans), it has been suggested that dissimilatory sulfur reduction enzymes operate in the reverse direction, forming a sulfur oxidation pathway from sulfite to APS and then to sulfate.

## Modules complete in this genome
Cysteine biosynthesis, serine => cysteine (M00021)
